AGORA2 Salmonella enterica subsp enterica serovar Typhimurium str SL1344: Vitamin B6 metabolism
Organism: Salmonella enterica subsp enterica serovar Typhimurium str SL1344
15 reactions and 20 genes.

- D-Erythrose 4-phosphate + H2O + NAD+ ⇌ 4-Phospho-D-erythronate + 2 H+ + NADH in the cytosol. Erythrose 4-phosphate dehydrogenase (EC 1.2.1.72), encoded by SL1344_RS06410 or (SL1344_RS15885 or WP_000218338.1).
- 4-Phospho-D-erythronate + NAD+ ⇌ H+ + NADH + 2-Oxo-3-hydroxy-4-phosphobutanoate in the cytosol. Erythronate 4-phosphate (4per) dehydrogenase (EC 1.1.1.290), encoded by 216597.6.2601_3.peg.
- L-glutamate + 2-Oxo-3-hydroxy-4-phosphobutanoate ⇌ 2-Oxoglutarate + O-Phospho-4-hydroxy-L-threonine in the cytosol. O-Phospho-4-hydroxy-L-threonine:2-oxoglutarate aminotransferase (EC 2.6.1.52), encoded by 216597.6.1020.peg.
- H2O + O-Phospho-4-hydroxy-L-threonine → 4-Hydroxy-L-threonine + phosphate in the cytosol. 4-Hydroxy-L-threonine synthase (EC 4.2.3.1), encoded by SL1344_RS00020 or WP_000781105.1.
- NAD+ + O-Phospho-4-hydroxy-L-threonine ⇌ 2-Amino-3-oxo-4-phosphonooxybutyrate + H+ + NADH in the cytosol. NAD-dependent threonine 4-phosphate dehydrogenase (EC 1.1.1.262), encoded by 216597.6.99_6.peg.
- 2-Amino-3-oxo-4-phosphonooxybutyrate + H+ → 3-Amino-2-oxopropyl phosphate + CO2 in the cytosol. 4-hydroxythreonine-4-phosphate dehydrogenase (EC 1.1.1.262), encoded by SL1344_RS00465 or SL1344_RS00830.
- 3-Amino-2-oxopropyl phosphate + 1-deoxy-D-xylulose 5-phosphate → 2 H2O + H+ + Pyridoxine 5-phosphate + phosphate in the cytosol. pyridoxine 5-phosphate synthase (EC 2.6.99.2), encoded by 216597.6.2823.peg.
- O2 + Pyridoxine 5-phosphate → Hydrogen peroxide + Pyridoxal 5-phosphate in the cytosol. Pyridoxine 5-Phosphate Oxidase (EC 1.4.3.5), encoded by 216597.6.1534.peg.
- H2O + Pyridoxal 5-phosphate → phosphate + Pyridoxal in the cytosol. Pyridoxal 5-Phosphate Phosphatase (EC 3.1.3.74), encoded by 216597.6.4405_16.peg.
- ATP + Pyridoxal → ADP + H+ + Pyridoxal 5-phosphate in the cytosol. Pyridoxal Kinase (EC 2.7.1.35), encoded by 216597.6.1536_11.peg or 216597.6.2667_11.peg.
- NAD+ + Pyridoxine 5-phosphate → H+ + NADH + Pyridoxal 5-phosphate in the cytosol. pyridoxine 5-phosphate oxidase (anaerboic (EC 1.4.3.5), no gene assigned.
- NAD+ + O-Phospho-4-hydroxy-L-threonine ⇌ 3-Amino-2-oxopropyl phosphate + CO2 + NADH in the cytosol. 4-(phosphonooxy)threonine:NAD oxidoreductase, encoded by SL1344_RS00465 or SL1344_RS00830.
- ATP + Pyridoxamine → ADP + H+ + Pyridoxamine 5-phosphate in the cytosol. Pyridoxamine Kinase (EC 2.7.1.35), encoded by (SL1344_RS07205 or SL1344_RS12505) or (SL1344_RS00015 or WP_000241685.1).
- H2O + O2 + Pyridoxamine 5-phosphate → Hydrogen peroxide + Ammonium + Pyridoxal 5-phosphate in the cytosol. Pyridoxamine 5-Phosphate Oxidase (EC 1.4.3.5), encoded by SL1344_RS07195.
- ATP + Pyridoxine → ADP + H+ + Pyridoxine 5-phosphate in the cytosol. Pyridoxine Kinase (EC 2.7.1.35), encoded by (SL1344_RS12505 or SL1344_RS07205) or (WP_000241685.1 or SL1344_RS00015).

Genes: SL1344_RS00020, WP_000781105.1, SL1344_RS00465, SL1344_RS00830, SL1344_RS06410, SL1344_RS15885, WP_000218338.1, 216597.6.1020.peg, 216597.6.1534.peg, 216597.6.2823.peg, 216597.6.2601_3.peg, 216597.6.99_6.peg, SL1344_RS07195, SL1344_RS07205, SL1344_RS12505, SL1344_RS00015, WP_000241685.1, 216597.6.1536_11.peg, 216597.6.2667_11.peg, 216597.6.4405_16.peg